AGORA2 Acinetobacter baumannii NIPH 329: Vitamin B12 metabolism
Organism: Acinetobacter baumannii NIPH 329
13 reactions and 9 genes.

- ATP + Cobinamide + H+ <=> Adenosyl cobinamide + triphosphate(5-) in the cytosol. Cobinamide adenyltransferase (EC 2.5.1.17), no gene assigned.
- Adenosyl cobinamide + ATP => Adenosyl cobinamide phosphate + ADP + H+ in the cytosol. Adenosyl cobinamide kinase (EC 2.7.1.156), encoded by F919_RS13665.
- Adenosyl cobinamide phosphate + GTP + H+ => Adenosine-GDP-cobinamide + Diphosphate in the cytosol. Adenosyl cobinamide phosphate guanyltransferase (EC 2.7.1.156), encoded by 1217632.3.1885_35.peg.
- Adenosine-GDP-cobinamide + N1-(alpha-D-ribosyl)-5,6-dimethylbenzimidazole => Adenosylcobalamin + GMP + H+ in the cytosol. Adenosylcobalamin 5-phosphate synthase (EC 3.1.3.73), encoded by 1217632.3.1881_38.peg.
- Adenosyl cobinamide + GTP => Adenosyl cobinamide phosphate + GDP + H+ in the cytosol. Adenosyl cobinamide kinase (GTP) (EC 2.7.1.156), encoded by F919_RS13665.
- 2 S-Adenosyl-L-methionine + Coproporphyrinogen III => 2 CO2 + 2 5-Deoxyadenosine + 2 L-methionine + Protoporphyrinogen IX in the cytosol. Oxygen Independent coproporphyrinogen-III oxidase (EC 1.3.99.22), no gene assigned.
- 3 Fumarate + Protoporphyrinogen IX => Protoporphyrin + 3 Succinate in the cytosol. protoporphyrinogen oxidase (anaerobic) (EC 1.3.3.4), encoded by F919_RS04975.
- ATP + Cob(I)yrinate a,c diamide + H+ => Adenosyl cobyrinate diamide + triphosphate(5-) in the cytosol. cob(I)yrinic acid a,c-diamide adenosyltransferase (EC 2.5.1.17), encoded by 1217632.3.560_30.peg.
- N1-(5-Phospho-alpha-D-ribosyl)-5,6-dimethylbenzimidazole + H2O => phosphate + N1-(alpha-D-ribosyl)-5,6-dimethylbenzimidazole in the cytosol. alpha-ribazole 5-phosphate phosphatase (EC 3.1.3.-), encoded by F919_RS13655 or F919_RS12405.
- S-Adenosyl-L-methionine + Uroporphyrinogen III <=> S-Adenosyl-L-homocysteine + H+ + Precorrin 1 in the cytosol. S adenosyl L methionine uroporphyrinogen III C methyltransferase, encoded by F919_RS07865.
- S-Adenosyl-L-methionine + Precorrin 1 <=> S-Adenosyl-L-homocysteine + dihydrosirohydrochlorin in the cytosol. S adenosyl L methionine precorrin 1 C methyltransferase, encoded by F919_RS07865.
- dihydrosirohydrochlorin + NAD+ => H+ + NADH + sirohydrochlorin in the cytosol. sirohydrochlorin dehydrogenase (NAD) (EC 1.3.1.76, 2.1.1.107), encoded by 1217632.3.716_1_2.peg or 1217632.3.716_1_2.peg.
- Fe2+ + sirohydrochlorin => 3 H+ + Siroheme in the cytosol. sirohydrochlorin ferrochelatase (EC 2.1.1.107, 1.3.1.76, 4.99.1.4), encoded by F919_RS07865.

Genes: 1217632.3.1885_35.peg, F919_RS13665, 1217632.3.1881_38.peg, 1217632.3.560_30.peg, F919_RS07865, F919_RS04975, F919_RS13655, F919_RS12405, 1217632.3.716_1_2.peg